AGORA2 Escherichia coli KTE143: Bile acid metabolism
Organism: Escherichia coli KTE143
6 reactions and 2 genes.

- Cholate + NAD+ <-> 3alpha,12alpha-Dihydroxy-7-oxo-5beta-cholanate + H+ + NADH in the cytosol. 7-alpha-hydroxysteroid dehydrogenase, no gene assigned.
- Cholate [periplasm] + NAD+ [cytosol] <-> 3alpha,12alpha-Dihydroxy-7-oxo-5beta-cholanate [periplasm] + H+ [cytosol] + NADH [cytosol]. 7-alpha hydroxysteroid dehydrogenase, NAD+ dependent, cholate specific, periplasmatic, no gene assigned.
- chenodeoxycholate [periplasm] + NAD+ [cytosol] <-> 7-Dehydrochenodeoxycholate [periplasm] + H+ [cytosol] + NADH [cytosol]. 7-alpha hydroxysteroid dehydrogenase, NAD+ dependent, chenodeoxycholate specific, periplasmatic, no gene assigned.
- Glycodeoxycholic Acid + H2O -> deoxycholic acid + Glycine + H+ in the periplasm. Glycodeoxycholate hydrolysis by bile salt hydrolase (EC 3.5.1.24), periplasmatic, no gene assigned.
- 3alpha,7alpha,12alpha,24-Tetrahydroxy-5beta-cholestanoyl-CoA + NAD+ <-> 3alpha,7alpha,12alpha-trihydroxy-24-oxo-5beta-cholestan-26-oyl-CoA(4-) + H+ + NADH in the cytosol. rxn03289, encoded by A1YW_RS10400 or A1YW_RS02425.
- H2O + Taurodeoxycholic acid -> deoxycholic acid + Taurine in the periplasm. Taurodeoxycholate hydrolysis by bile salt hydrolase (EC 3.5.1.24), periplasmatic, no gene assigned.